L-methionine biosynthesis IV (archaea) in Escherichia coli O157:H7 str. Sakai
Subsystem of Escherichia_coli_O157:H7_str._Sakai_Metacyc (JunGeng/Microbiota-D3), a genome-scale metabolic model of Escherichia coli O157:H7 str. Sakai. It holds 3 reactions and 6 genes.

1. cob(I)alamin-dependent methionine synthase, EC 2.1.1.13
   5-METHYL-THF-GLU-N + L-homocysteine => L-methionine + H4PteGlun  (system)
   Genes: metH [NP_312964.1]

2. aspartate kinase;aspartokinase, EC 2.7.2.4
   ATP + L-aspartate => ADP + L-aspartyl-4-phosphate  (system)
   Genes: thrA [NP_308029.1] or metL [NP_312896.1] or lysC [NP_313034.1]

3. aspartate semialdehyde dehydrogenase;aspartate-beta-semialdehyde dehydrogenase;aspartate-semialdehyde dehydrogenase, EC 1.2.1.11
   L-aspartate 4-semialdehyde + NADP+ + phosphate <=> L-aspartyl-4-phosphate + NADPH + H+  (system)
   Genes: usg [NP_311230.1] or asd [NP_312305.1]

Genes: metH, thrA, metL, lysC, usg, asd